One subsystem of Model Exported from COBRA Toolbox (hongzhonglu/yeast_GEM_multi_omics_analysis), a genome-scale metabolic model of Saccharomyces cerevisiae S288C: 245 reactions and 22 genes (part 2 of 2).

- diglyceride (1-18:0, 2-18:1) + phosphatidylethanolamine (1-16:0, 2-18:1) <-> triglyceride (1-18:0, 2-18:1, 3-18:1) + 1-acylglycerophosphoethanolamine (16:0) in the cytoplasm. PE (1-16:0, 2-18:1) diacylglycerol (1-18:0, 2-18:1) acyltransferase, ER membrane, encoded by LRO1 [YNR008W].
- diglyceride (1-18:0, 2-18:1) + phosphatidylethanolamine (1-16:1, 2-18:1) <-> triglyceride (1-18:0, 2-18:1, 3-18:1) + 1-acylglycerophosphoethanolamine (16:1) in the cytoplasm. PE (1-16:1, 2-18:1) diacylglycerol (1-18:0, 2-18:1) acyltransferase, ER membrane, encoded by LRO1 [YNR008W].
- diglyceride (1-18:0, 2-18:1) + phosphatidylethanolamine (1-18:0, 2-18:1) <-> triglyceride (1-18:0, 2-18:1, 3-18:1) + 1-acylglycerophosphoethanolamine (18:0) in the cytoplasm. PE (1-18:0, 2-18:1) diacylglycerol (1-18:0, 2-18:1) acyltransferase, ER membrane, encoded by LRO1 [YNR008W].
- diglyceride (1-18:0, 2-18:1) + phosphatidylethanolamine (1-18:1, 2-18:1) <-> triglyceride (1-18:0, 2-18:1, 3-18:1) + 1-acylglycerophosphoethanolamine (18:1) in the cytoplasm. PE (1-18:1, 2-18:1) diacylglycerol (1-18:0, 2-18:1) acyltransferase, ER membrane, encoded by LRO1 [YNR008W].
- diglyceride (1-18:0, 2-18:1) + phosphatidylcholine (1-16:0, 2-18:1) <-> triglyceride (1-18:0, 2-18:1, 3-18:1) + 1-acylglycerophosphocholine (16:0) in the cytoplasm. PC (1-16:0, 2-18:1) diacylglycerol (1-18:0, 2-18:1) acyltransferase, ER membrane, encoded by LRO1 [YNR008W].
- diglyceride (1-18:0, 2-18:1) + phosphatidylcholine (1-16:1, 2-18:1) <-> triglyceride (1-18:0, 2-18:1, 3-18:1) + 1-acylglycerophosphocholine (16:1) in the cytoplasm. PC (1-16:1, 2-18:1) diacylglycerol (1-18:0, 2-18:1) acyltransferase, ER membrane, encoded by LRO1 [YNR008W].
- diglyceride (1-18:0, 2-18:1) + phosphatidylcholine (1-18:0, 2-18:1) <-> triglyceride (1-18:0, 2-18:1, 3-18:1) + 1-acylglycerophosphocholine (18:0) in the cytoplasm. PC (1-18:0, 2-18:1) diacylglycerol (1-18:0, 2-18:1) acyltransferase, ER membrane, encoded by LRO1 [YNR008W].
- diglyceride (1-18:1, 2-18:1) + phosphatidylcholine (1-18:0, 2-16:1) <-> triglyceride (1-18:1, 2-18:1, 3-16:1) + 1-acylglycerophosphocholine (18:0) in the cytoplasm. PC (1-18:0, 2-16:1) diacylglycerol (1-18:1, 2-18:1) acyltransferase, ER membrane, encoded by LRO1 [YNR008W].
- diglyceride (1-18:1, 2-18:1) + phosphatidylethanolamine (1-16:0, 2-16:1) <-> triglyceride (1-18:1, 2-18:1, 3-16:1) + 1-acylglycerophosphoethanolamine (16:0) in the cytoplasm. PE (1-16:0, 2-16:1) diacylglycerol (1-18:1, 2-18:1) acyltransferase, ER membrane, encoded by LRO1 [YNR008W].
- diglyceride (1-18:1, 2-18:1) + phosphatidylethanolamine (1-16:1, 2-16:1) <-> triglyceride (1-18:1, 2-18:1, 3-16:1) + 1-acylglycerophosphoethanolamine (16:1) in the cytoplasm. PE (1-16:1, 2-16:1) diacylglycerol (1-18:1, 2-18:1) acyltransferase, ER membrane, encoded by LRO1 [YNR008W].
- diglyceride (1-18:1, 2-18:1) + phosphatidylethanolamine (1-18:0, 2-16:1) <-> triglyceride (1-18:1, 2-18:1, 3-16:1) + 1-acylglycerophosphoethanolamine (18:0) in the cytoplasm. PE (1-18:0, 2-16:1) diacylglycerol (1-18:1, 2-18:1) acyltransferase, ER membrane, encoded by LRO1 [YNR008W].
- diglyceride (1-18:1, 2-18:1) + phosphatidylethanolamine (1-18:1, 2-16:1) <-> triglyceride (1-18:1, 2-18:1, 3-16:1) + 1-acylglycerophosphoethanolamine (18:1) in the cytoplasm. PE (1-18:1, 2-16:1) diacylglycerol (1-18:1, 2-18:1) acyltransferase, ER membrane, encoded by LRO1 [YNR008W].
- diglyceride (1-18:1, 2-18:1) + phosphatidylcholine (1-16:0, 2-16:1) <-> triglyceride (1-18:1, 2-18:1, 3-16:1) + 1-acylglycerophosphocholine (16:0) in the cytoplasm. PC (1-16:0, 2-16:1) diacylglycerol (1-18:1, 2-18:1) acyltransferase, ER membrane, encoded by LRO1 [YNR008W].
- diglyceride (1-18:1, 2-18:1) + phosphatidylcholine (1-16:1, 2-16:1) <-> triglyceride (1-18:1, 2-18:1, 3-16:1) + 1-acylglycerophosphocholine (16:1) in the cytoplasm. PC (1-16:1, 2-16:1) diacylglycerol (1-18:1, 2-18:1) acyltransferase, ER membrane, encoded by LRO1 [YNR008W].
- diglyceride (1-18:1, 2-18:1) + phosphatidylcholine (1-18:1, 2-16:1) <-> triglyceride (1-18:1, 2-18:1, 3-16:1) + 1-acylglycerophosphocholine (18:1) in the cytoplasm. PC (1-18:1, 2-16:1) diacylglycerol (1-18:1, 2-18:1) acyltransferase, ER membrane, encoded by LRO1 [YNR008W].
- diglyceride (1-18:1, 2-18:1) + phosphatidylcholine (1-18:1, 2-18:1) <-> triglyceride (1-18:1, 2-18:1, 3-18:1) + 1-acylglycerophosphocholine (18:1) in the cytoplasm. PC (1-18:1, 2-18:1) diacylglycerol (1-18:1, 2-18:1) acyltransferase, ER membrane, encoded by LRO1 [YNR008W].
- diglyceride (1-18:1, 2-18:1) + phosphatidylethanolamine (1-16:0, 2-18:1) <-> triglyceride (1-18:1, 2-18:1, 3-18:1) + 1-acylglycerophosphoethanolamine (16:0) in the cytoplasm. PE (1-16:0, 2-18:1) diacylglycerol (1-18:1, 2-18:1) acyltransferase, ER membrane, encoded by LRO1 [YNR008W].
- diglyceride (1-18:1, 2-18:1) + phosphatidylethanolamine (1-16:1, 2-18:1) <-> triglyceride (1-18:1, 2-18:1, 3-18:1) + 1-acylglycerophosphoethanolamine (16:1) in the cytoplasm. PE (1-16:1, 2-18:1) diacylglycerol (1-18:1, 2-18:1) acyltransferase, ER membrane, encoded by LRO1 [YNR008W].
- diglyceride (1-18:1, 2-18:1) + phosphatidylethanolamine (1-18:0, 2-18:1) <-> triglyceride (1-18:1, 2-18:1, 3-18:1) + 1-acylglycerophosphoethanolamine (18:0) in the cytoplasm. PE (1-18:0, 2-18:1) diacylglycerol (1-18:1, 2-18:1) acyltransferase, ER membrane, encoded by LRO1 [YNR008W].
- diglyceride (1-18:1, 2-18:1) + phosphatidylethanolamine (1-18:1, 2-18:1) <-> triglyceride (1-18:1, 2-18:1, 3-18:1) + 1-acylglycerophosphoethanolamine (18:1) in the cytoplasm. PE (1-18:1, 2-18:1) diacylglycerol (1-18:1, 2-18:1) acyltransferase, ER membrane, encoded by LRO1 [YNR008W].
- diglyceride (1-18:1, 2-18:1) + phosphatidylcholine (1-16:0, 2-18:1) <-> triglyceride (1-18:1, 2-18:1, 3-18:1) + 1-acylglycerophosphocholine (16:0) in the cytoplasm. PC (1-16:0, 2-18:1) diacylglycerol (1-18:1, 2-18:1) acyltransferase, ER membrane, encoded by LRO1 [YNR008W].
- diglyceride (1-18:1, 2-18:1) + phosphatidylcholine (1-16:1, 2-18:1) <-> triglyceride (1-18:1, 2-18:1, 3-18:1) + 1-acylglycerophosphocholine (16:1) in the cytoplasm. PC (1-16:1, 2-18:1) diacylglycerol (1-18:1, 2-18:1) acyltransferase, ER membrane, encoded by LRO1 [YNR008W].
- diglyceride (1-18:1, 2-18:1) + phosphatidylcholine (1-18:0, 2-18:1) <-> triglyceride (1-18:1, 2-18:1, 3-18:1) + 1-acylglycerophosphocholine (18:0) in the cytoplasm. PC (1-18:0, 2-18:1) diacylglycerol (1-18:1, 2-18:1) acyltransferase, ER membrane, encoded by LRO1 [YNR008W].
- stearoyl-CoA + diglyceride (1-16:1, 2-16:1) -> CoA + triglyceride (1-16:1, 2-16:1, 3-18:0) in the cytoplasm. diacylglycerol acyltransferase (1-16:1, 2-16:1, 3-18:0), ER membrane, encoded by ARE1 [YCR048W] or ARE2 [YNR019W] or DGA1 [YOR245C].
- oleoyl-CoA + 1-acyl-sn-glycerol 3-phosphate (16:1) -> CoA + phosphatidate (1-16:1, 2-18:1) in the cytoplasm. 1-acyl-sn-glycerol-3-phosphate acyltransferase (1-16:1, 2-18:1), ER membrane, encoded by SLC1 [YDL052C] or ALE1 [YOR175C].
- 2 H+ + palmitoyl-CoA + dihydroxyacetone phosphate -> CoA + acylglycerone phosphate (16:0) in the cytoplasm. dihydroxyacetone phosphate acyltransferase (16:0), ER membrane, encoded by SCT1 [YBL011W] or GPT2 [YKR067W]. model.S(1281,1004) curated (PR #222)
- 2 H+ + palmitoleoyl-CoA(4-) + dihydroxyacetone phosphate -> CoA + acylglycerone phosphate (16:1) in the cytoplasm. dihydroxyacetone phosphate acyltransferase (16:1), ER membrane, encoded by SCT1 [YBL011W] or GPT2 [YKR067W]. model.S(1281,1005) curated (PR #222)
- glycerol 3-phosphate + 2 H+ + stearoyl-CoA -> CoA + 1-acyl-sn-glycerol 3-phosphate (18:0) in the cytoplasm. glycerol-3-phosphate acyltransferase (18:0), lipid particle, encoded by GPT2 [YKR067W]. model.S(1281,1010) curated (PR #222)
- oleoyl-CoA + 1-acyl-sn-glycerol 3-phosphate (18:0) -> CoA + phosphatidate (1-18:0, 2-18:1) in the cytoplasm. 1-acyl-sn-glycerol-3-phosphate acyltransferase (1-18:0, 2-18:1), lipid particle, encoded by SLC1 [YDL052C] or TGL4 [YKR089C] or TGL5 [YOR081C].
- palmitoleoyl-CoA(4-) + 1-acyl-sn-glycerol 3-phosphate (18:0) -> CoA + phosphatidate (1-18:0, 2-16:1) in the cytoplasm. 1-acyl-sn-glycerol-3-phosphate acyltransferase (1-18:0, 2-16:1), ER membrane, encoded by ALE1 [YOR175C].
- H2O + phosphatidate (1-18:0, 2-16:1) -> 2 H+ + phosphate + diglyceride (1-18:0, 2-16:1) in the cytoplasm. PA phosphatase (1-18:0, 2-16:1), ER membrane, encoded by PAH1 [YMR165C]. model.S(1281,1040) curated (PR #222)
- oleoyl-CoA + 1-acyl-sn-glycerol 3-phosphate (18:0) -> CoA + phosphatidate (1-18:0, 2-18:1) in the cytoplasm. 1-acyl-sn-glycerol-3-phosphate acyltransferase (1-18:0, 2-18:1), ER membrane, encoded by SLC1 [YDL052C] or ALE1 [YOR175C].
- palmitoleoyl-CoA(4-) + 1-acyl-sn-glycerol 3-phosphate (18:1) -> CoA + phosphatidate (1-18:1, 2-16:1) in the cytoplasm. 1-acyl-sn-glycerol-3-phosphate acyltransferase (1-18:1, 2-16:1), ER membrane, encoded by ALE1 [YOR175C].
- oleoyl-CoA + 1-acyl-sn-glycerol 3-phosphate (18:1) -> CoA + phosphatidate (1-18:1, 2-18:1) in the cytoplasm. 1-acyl-sn-glycerol-3-phosphate acyltransferase (1-18:1, 2-18:1), ER membrane, encoded by SLC1 [YDL052C] or ALE1 [YOR175C].
- H2O + phosphatidate (1-18:1, 2-18:1) -> 2 H+ + phosphate + diglyceride (1-18:1, 2-18:1) in the cytoplasm. PA phosphatase (1-18:1, 2-18:1), ER membrane, encoded by PAH1 [YMR165C]. model.S(1281,1043) curated (PR #222)
- oleoyl-CoA + 1-acyl-sn-glycerol 3-phosphate (16:0) -> CoA + phosphatidate (1-16:0, 2-18:1) in the cytoplasm. 1-acyl-sn-glycerol-3-phosphate acyltransferase (1-16:0, 2-18:1), lipid particle, encoded by SLC1 [YDL052C] or TGL4 [YKR089C] or TGL5 [YOR081C].
- oleoyl-CoA + 1-acyl-sn-glycerol 3-phosphate (16:1) -> CoA + phosphatidate (1-16:1, 2-18:1) in the cytoplasm. 1-acyl-sn-glycerol-3-phosphate acyltransferase (1-16:1, 2-18:1), lipid particle, encoded by SLC1 [YDL052C] or TGL4 [YKR089C] or TGL5 [YOR081C].
- oleoyl-CoA + 1-acyl-sn-glycerol 3-phosphate (18:1) -> CoA + phosphatidate (1-18:1, 2-18:1) in the cytoplasm. 1-acyl-sn-glycerol-3-phosphate acyltransferase (1-18:1, 2-18:1), lipid particle, encoded by SLC1 [YDL052C] or TGL4 [YKR089C] or TGL5 [YOR081C].
- palmitoleoyl-CoA(4-) + diglyceride (1-16:0, 2-18:1) -> CoA + triglyceride (1-16:0, 2-18:1, 3-16:1) in the cytoplasm. diacylglycerol acyltransferase (1-16:0, 2-18:1, 3-16:1), ER membrane, encoded by ARE1 [YCR048W] or ARE2 [YNR019W] or DGA1 [YOR245C].
- H2O + 1-acyl-sn-glycerol 3-phosphate (16:0) -> phosphate + 2 H+ + 1-monoglyceride (16:0) in the cytoplasm. lysoPA phosphatase (16:0), vacuolar membrane, encoded by DPP1 [YDR284C]. model.S(1658,1918) curated (PR #222)
- H2O + 1-acyl-sn-glycerol 3-phosphate (16:1) -> phosphate + 2 H+ + 1-monoglyceride (16:1) in the cytoplasm. lysoPA phosphatase (16:1), vacuolar membrane, encoded by DPP1 [YDR284C]. model.S(1658,1919) curated (PR #222)
- H2O + 1-acyl-sn-glycerol 3-phosphate (18:0) -> phosphate + 2 H+ + 1-monoglyceride (18:0) in the cytoplasm. lysoPA phosphatase (18:0), vacuolar membrane, encoded by DPP1 [YDR284C]. model.S(1658,1920) curated (PR #222)
- H2O + 1-acyl-sn-glycerol 3-phosphate (18:1) -> phosphate + 2 H+ + 1-monoglyceride (18:1) in the cytoplasm. lysoPA phosphatase (18:1), vacuolar membrane, encoded by DPP1 [YDR284C]. model.S(1658,1921) curated (PR #222)
- triglyceride (1-16:0, 2-16:1, 3-16:0) + H2O -> H+ + palmitate + diglyceride (1-16:0, 2-16:1) in the cytoplasm. TAG lipase (1-16:0, 2-16:1, 3-16:0), lipid particle, encoded by LDH1 [YBR204C] or TGL4 [YKR089C] or TGL3 [YMR313C] or TGL5 [YOR081C] or ATG15 [YCR068W].
- stearoyl-CoA + diglyceride (1-16:0, 2-16:1) -> CoA + triglyceride (1-16:0, 2-16:1, 3-18:0) in the cytoplasm. diacylglycerol acyltransferase (1-16:0, 2-16:1, 3-18:0), lipid particle, encoded by DGA1 [YOR245C].
- triglyceride (1-16:0, 2-16:1, 3-18:0) + H2O -> H+ + stearate + diglyceride (1-16:0, 2-16:1) in the cytoplasm. TAG lipase (1-16:0, 2-16:1, 3-18:0), lipid particle, encoded by LDH1 [YBR204C] or TGL4 [YKR089C] or TGL3 [YMR313C] or TGL5 [YOR081C].
- triglyceride (1-16:0, 2-16:1, 3-16:1) + H2O -> H+ + palmitoleate + diglyceride (1-16:0, 2-16:1) in the cytoplasm. TAG lipase (1-16:0, 2-16:1, 3-16:1), lipid particle, encoded by LDH1 [YBR204C] or TGL4 [YKR089C] or TGL3 [YMR313C] or TGL5 [YOR081C].
- triglyceride (1-16:0, 2-16:1, 3-18:1) + H2O -> H+ + oleate + diglyceride (1-16:0, 2-16:1) in the cytoplasm. TAG lipase (1-16:0, 2-16:1, 3-18:1), lipid particle, encoded by LDH1 [YBR204C] or TGL4 [YKR089C] or TGL3 [YMR313C] or TGL5 [YOR081C].
- triglyceride (1-16:1, 2-16:1, 3-16:0) + H2O -> H+ + palmitate + diglyceride (1-16:1, 2-16:1) in the cytoplasm. TAG lipase (1-16:1, 2-16:1, 3-16:0), lipid particle, encoded by LDH1 [YBR204C] or TGL4 [YKR089C] or TGL3 [YMR313C] or TGL5 [YOR081C].
- triglyceride (1-16:1, 2-16:1, 3-16:1) + H2O -> H+ + palmitoleate + diglyceride (1-16:1, 2-16:1) in the cytoplasm. TAG lipase (1-16:1, 2-16:1, 3-16:1), lipid particle, encoded by LDH1 [YBR204C] or TGL4 [YKR089C] or TGL3 [YMR313C] or TGL5 [YOR081C].
- triglyceride (1-16:1, 2-16:1, 3-18:0) + H2O -> H+ + stearate + diglyceride (1-16:1, 2-16:1) in the cytoplasm. TAG lipase (1-16:1, 2-16:1, 3-18:0), lipid particle, encoded by LDH1 [YBR204C] or TGL4 [YKR089C] or TGL3 [YMR313C] or TGL5 [YOR081C].
- triglyceride (1-16:1, 2-16:1, 3-18:1) + H2O -> H+ + oleate + diglyceride (1-16:1, 2-16:1) in the cytoplasm. TAG lipase (1-16:1, 2-16:1, 3-18:1), lipid particle, encoded by LDH1 [YBR204C] or TGL4 [YKR089C] or TGL3 [YMR313C] or TGL5 [YOR081C].
- triglyceride (1-18:0, 2-16:1, 3-16:0) + H2O -> H+ + palmitate + diglyceride (1-18:0, 2-16:1) in the cytoplasm. TAG lipase (1-18:0, 2-16:1, 3-16:0), lipid particle, encoded by LDH1 [YBR204C] or TGL4 [YKR089C] or TGL3 [YMR313C] or TGL5 [YOR081C].
- triglyceride (1-18:0, 2-16:1, 3-16:1) + H2O -> H+ + palmitoleate + diglyceride (1-18:0, 2-16:1) in the cytoplasm. TAG lipase (1-18:0, 2-16:1, 3-16:1), lipid particle, encoded by LDH1 [YBR204C] or TGL4 [YKR089C] or TGL3 [YMR313C] or TGL5 [YOR081C].
- triglyceride (1-18:0, 2-16:1, 3-18:0) + H2O -> H+ + stearate + diglyceride (1-18:0, 2-16:1) in the cytoplasm. TAG lipase (1-18:0, 2-16:1, 3-18:0), lipid particle, encoded by LDH1 [YBR204C] or TGL4 [YKR089C] or TGL3 [YMR313C] or TGL5 [YOR081C].
- triglyceride (1-18:0, 2-16:1, 3-18:1) + H2O -> H+ + oleate + diglyceride (1-18:0, 2-16:1) in the cytoplasm. TAG lipase (1-18:0, 2-16:1, 3-18:1), lipid particle, encoded by LDH1 [YBR204C] or TGL4 [YKR089C] or TGL3 [YMR313C] or TGL5 [YOR081C].
- triglyceride (1-18:1, 2-16:1, 3-16:0) + H2O -> H+ + palmitate + diglyceride (1-18:1, 2-16:1) in the cytoplasm. TAG lipase (1-18:1, 2-16:1, 3-16:0), lipid particle, encoded by LDH1 [YBR204C] or TGL4 [YKR089C] or TGL3 [YMR313C] or TGL5 [YOR081C].
- triglyceride (1-18:1, 2-16:1, 3-16:1) + H2O -> H+ + palmitoleate + diglyceride (1-18:1, 2-16:1) in the cytoplasm. TAG lipase (1-18:1, 2-16:1, 3-16:1), lipid particle, encoded by LDH1 [YBR204C] or TGL4 [YKR089C] or TGL3 [YMR313C] or TGL5 [YOR081C].
- triglyceride (1-18:1, 2-16:1, 3-18:0) + H2O -> H+ + stearate + diglyceride (1-18:1, 2-16:1) in the cytoplasm. TAG lipase (1-18:1, 2-16:1, 3-18:0), lipid particle, encoded by LDH1 [YBR204C] or TGL4 [YKR089C] or TGL3 [YMR313C] or TGL5 [YOR081C].
- triglyceride (1-18:1, 2-16:1, 3-18:1) + H2O -> H+ + oleate + diglyceride (1-18:1, 2-16:1) in the cytoplasm. TAG lipase (1-18:1, 2-16:1, 3-18:1), lipid particle, encoded by LDH1 [YBR204C] or TGL4 [YKR089C] or TGL3 [YMR313C] or TGL5 [YOR081C].
- triglyceride (1-16:0, 2-18:1, 3-16:0) + H2O -> H+ + palmitate + diglyceride (1-16:0, 2-18:1) in the cytoplasm. TAG lipase (1-16:0, 2-18:1, 3-16:0), lipid particle, encoded by LDH1 [YBR204C] or TGL4 [YKR089C] or TGL3 [YMR313C] or TGL5 [YOR081C].
- triglyceride (1-16:0, 2-18:1, 3-16:1) + H2O -> H+ + palmitoleate + diglyceride (1-16:0, 2-18:1) in the cytoplasm. TAG lipase (1-16:0, 2-18:1, 3-16:1), lipid particle, encoded by LDH1 [YBR204C] or TGL4 [YKR089C] or TGL3 [YMR313C] or TGL5 [YOR081C].
- triglyceride (1-16:0, 2-18:1, 3-18:0) + H2O -> H+ + stearate + diglyceride (1-16:0, 2-18:1) in the cytoplasm. TAG lipase (1-16:0, 2-18:1, 3-18:0), lipid particle, encoded by LDH1 [YBR204C] or TGL4 [YKR089C] or TGL3 [YMR313C] or TGL5 [YOR081C].
- triglyceride (1-16:0, 2-18:1, 3-18:1) + H2O -> H+ + oleate + diglyceride (1-16:0, 2-18:1) in the cytoplasm. TAG lipase (1-16:0, 2-18:1, 3-18:1), lipid particle, encoded by LDH1 [YBR204C] or TGL4 [YKR089C] or TGL3 [YMR313C] or TGL5 [YOR081C].
- triglyceride (1-16:1, 2-18:1, 3-16:0) + H2O -> H+ + palmitate + diglyceride (1-16:1, 2-18:1) in the cytoplasm. TAG lipase (1-16:1, 2-18:1, 3-16:0), lipid particle, encoded by LDH1 [YBR204C] or TGL4 [YKR089C] or TGL3 [YMR313C] or TGL5 [YOR081C].
- triglyceride (1-16:1, 2-18:1, 3-16:1) + H2O -> H+ + palmitoleate + diglyceride (1-16:1, 2-18:1) in the cytoplasm. TAG lipase (1-16:1, 2-18:1, 3-16:1), lipid particle, encoded by LDH1 [YBR204C] or TGL4 [YKR089C] or TGL3 [YMR313C] or TGL5 [YOR081C].
- triglyceride (1-16:1, 2-18:1, 3-18:0) + H2O -> H+ + stearate + diglyceride (1-16:1, 2-18:1) in the cytoplasm. TAG lipase (1-16:1, 2-18:1, 3-18:0), lipid particle, encoded by LDH1 [YBR204C] or TGL4 [YKR089C] or TGL3 [YMR313C] or TGL5 [YOR081C].
- triglyceride (1-16:1, 2-18:1, 3-18:1) + H2O -> H+ + oleate + diglyceride (1-16:1, 2-18:1) in the cytoplasm. TAG lipase (1-16:1, 2-18:1, 3-18:1), lipid particle, encoded by LDH1 [YBR204C] or TGL4 [YKR089C] or TGL3 [YMR313C] or TGL5 [YOR081C].
- triglyceride (1-18:0, 2-18:1, 3-16:0) + H2O -> H+ + palmitate + diglyceride (1-18:0, 2-18:1) in the cytoplasm. TAG lipase (1-18:0, 2-18:1, 3-16:0), lipid particle, encoded by LDH1 [YBR204C] or TGL4 [YKR089C] or TGL3 [YMR313C] or TGL5 [YOR081C].
- triglyceride (1-18:0, 2-18:1, 3-16:1) + H2O -> H+ + palmitoleate + diglyceride (1-18:0, 2-18:1) in the cytoplasm. TAG lipase (1-18:0, 2-18:1, 3-16:1), lipid particle, encoded by LDH1 [YBR204C] or TGL4 [YKR089C] or TGL3 [YMR313C] or TGL5 [YOR081C].
- triglyceride (1-18:0, 2-18:1, 3-18:0) + H2O -> H+ + stearate + diglyceride (1-18:0, 2-18:1) in the cytoplasm. TAG lipase (1-18:0, 2-18:1, 3-18:0), lipid particle, encoded by LDH1 [YBR204C] or TGL4 [YKR089C] or TGL3 [YMR313C] or TGL5 [YOR081C].
- triglyceride (1-18:0, 2-18:1, 3-18:1) + H2O -> H+ + oleate + diglyceride (1-18:0, 2-18:1) in the cytoplasm. TAG lipase (1-18:0, 2-18:1, 3-18:1), lipid particle, encoded by LDH1 [YBR204C] or TGL4 [YKR089C] or TGL3 [YMR313C] or TGL5 [YOR081C].
- triglyceride (1-18:1, 2-18:1, 3-16:0) + H2O -> H+ + palmitate + diglyceride (1-18:1, 2-18:1) in the cytoplasm. TAG lipase (1-18:1, 2-18:1, 3-16:0), lipid particle, encoded by LDH1 [YBR204C] or TGL4 [YKR089C] or TGL3 [YMR313C] or TGL5 [YOR081C].
- triglyceride (1-18:1, 2-18:1, 3-16:1) + H2O -> H+ + palmitoleate + diglyceride (1-18:1, 2-18:1) in the cytoplasm. TAG lipase (1-18:1, 2-18:1, 3-16:1), lipid particle, encoded by LDH1 [YBR204C] or TGL4 [YKR089C] or TGL3 [YMR313C] or TGL5 [YOR081C].
- triglyceride (1-18:1, 2-18:1, 3-18:0) + H2O -> H+ + stearate + diglyceride (1-18:1, 2-18:1) in the cytoplasm. TAG lipase (1-18:1, 2-18:1, 3-18:0), lipid particle, encoded by LDH1 [YBR204C] or TGL4 [YKR089C] or TGL3 [YMR313C] or TGL5 [YOR081C].
- triglyceride (1-18:1, 2-18:1, 3-18:1) + H2O -> H+ + oleate + diglyceride (1-18:1, 2-18:1) in the cytoplasm. TAG lipase (1-18:1, 2-18:1, 3-18:1), lipid particle, encoded by LDH1 [YBR204C] or TGL4 [YKR089C] or TGL3 [YMR313C] or TGL5 [YOR081C].
- H2O + 1-monoglyceride (16:0) -> H+ + palmitate + glycerol in the cytoplasm. MAG lipase (1-16:0), lipid particle, encoded by YJU3 [YKL094W].
- H2O + 1-monoglyceride (16:1) -> H+ + palmitoleate + glycerol in the cytoplasm. MAG lipase (1-16:1), lipid particle, encoded by YJU3 [YKL094W].
- H2O + 1-monoglyceride (18:0) -> H+ + stearate + glycerol in the cytoplasm. MAG lipase (1-18:0), lipid particle, encoded by YJU3 [YKL094W].
- H2O + 1-monoglyceride (18:1) -> H+ + oleate + glycerol in the cytoplasm. MAG lipase (1-18:1), lipid particle, encoded by YJU3 [YKL094W].
- H2O + phosphatidylcholine (1-16:0, 2-16:1) -> H+ + palmitoleate + 1-acylglycerophosphocholine (16:0) in the cytoplasm. PC phospholipase A2 (1-16:0, 2-16:1), lipid particle, encoded by TGL4 [YKR089C].
- H2O + phosphatidylcholine (1-16:1, 2-16:1) -> H+ + palmitoleate + 1-acylglycerophosphocholine (16:1) in the cytoplasm. PC phospholipase A2 (1-16:1, 2-16:1), lipid particle, encoded by TGL4 [YKR089C].
- H2O + phosphatidylcholine (1-18:0, 2-16:1) -> H+ + palmitoleate + 1-acylglycerophosphocholine (18:0) in the cytoplasm. PC phospholipase A2 (1-18:0, 2-16:1), lipid particle, encoded by TGL4 [YKR089C].
- H2O + phosphatidylcholine (1-18:1, 2-16:1) -> H+ + palmitoleate + 1-acylglycerophosphocholine (18:1) in the cytoplasm. PC phospholipase A2 (1-18:1, 2-16:1), lipid particle, encoded by TGL4 [YKR089C].
- H2O + phosphatidylcholine (1-16:0, 2-18:1) -> H+ + oleate + 1-acylglycerophosphocholine (16:0) in the cytoplasm. PC phospholipase A2 (1-16:0, 2-18:1), lipid particle, encoded by TGL4 [YKR089C].
- H2O + phosphatidylcholine (1-16:1, 2-18:1) -> H+ + oleate + 1-acylglycerophosphocholine (16:1) in the cytoplasm. PC phospholipase A2 (1-16:1, 2-18:1), lipid particle, encoded by TGL4 [YKR089C].
- H2O + phosphatidylcholine (1-18:0, 2-18:1) -> H+ + oleate + 1-acylglycerophosphocholine (18:0) in the cytoplasm. PC phospholipase A2 (1-18:0, 2-18:1), lipid particle, encoded by TGL4 [YKR089C].
- H2O + phosphatidylcholine (1-18:1, 2-18:1) -> H+ + oleate + 1-acylglycerophosphocholine (18:1) in the cytoplasm. PC phospholipase A2 (1-18:1, 2-18:1), lipid particle, encoded by TGL4 [YKR089C].
- H2O + phosphatidylethanolamine (1-16:0, 2-16:1) -> H+ + palmitoleate + 1-acylglycerophosphoethanolamine (16:0) in the cytoplasm. PE phospholipase A2 (1-16:0, 2-16:1), lipid particle, encoded by TGL4 [YKR089C].
- H2O + phosphatidylethanolamine (1-16:1, 2-16:1) -> H+ + palmitoleate + 1-acylglycerophosphoethanolamine (16:1) in the cytoplasm. PE phospholipase A2 (1-16:1, 2-16:1), lipid particle, encoded by TGL4 [YKR089C].
- H2O + phosphatidylethanolamine (1-18:0, 2-16:1) -> H+ + palmitoleate + 1-acylglycerophosphoethanolamine (18:0) in the cytoplasm. PE phospholipase A2 (1-18:0, 2-16:1), lipid particle, encoded by TGL4 [YKR089C].
- H2O + phosphatidylethanolamine (1-18:1, 2-16:1) -> H+ + palmitoleate + 1-acylglycerophosphoethanolamine (18:1) in the cytoplasm. PE phospholipase A2 (1-18:1, 2-16:1), lipid particle, encoded by TGL4 [YKR089C].
- H2O + phosphatidylethanolamine (1-16:0, 2-18:1) -> H+ + oleate + 1-acylglycerophosphoethanolamine (16:0) in the cytoplasm. PE phospholipase A2 (1-16:0, 2-18:1), lipid particle, encoded by TGL4 [YKR089C].
- H2O + phosphatidylethanolamine (1-16:1, 2-18:1) -> H+ + oleate + 1-acylglycerophosphoethanolamine (16:1) in the cytoplasm. PE phospholipase A2 (1-16:1, 2-18:1), lipid particle, encoded by TGL4 [YKR089C].
- H2O + phosphatidylethanolamine (1-18:0, 2-18:1) -> H+ + oleate + 1-acylglycerophosphoethanolamine (18:0) in the cytoplasm. PE phospholipase A2 (1-18:0, 2-18:1), lipid particle, encoded by TGL4 [YKR089C].
- H2O + phosphatidylethanolamine (1-18:1, 2-18:1) -> H+ + oleate + 1-acylglycerophosphoethanolamine (18:1) in the cytoplasm. PE phospholipase A2 (1-18:1, 2-18:1), lipid particle, encoded by TGL4 [YKR089C].
- phosphatidate (1-16:0, 2-16:1) + H+ + ATP <-> ADP + 1,2-diacylglycerol 3-diphosphate (1-16:0, 2-16:1) in the cytoplasm. PA kinase (1-16:0, 2-16:1), Golgi membrane, no gene assigned. model.S(1640,2934) curated (PR #222)
- phosphatidate (1-16:1, 2-16:1) + H+ + ATP <-> ADP + 1,2-diacylglycerol 3-diphosphate (1-16:1, 2-16:1) in the cytoplasm. PA kinase (1-16:1, 2-16:1), Golgi membrane, no gene assigned. model.S(1640,2935) curated (PR #222)
- phosphatidate (1-18:0, 2-16:1) + H+ + ATP <-> ADP + 1,2-diacylglycerol 3-diphosphate (1-18:0, 2-16:1) in the cytoplasm. PA kinase (1-18:0, 2-16:1), Golgi membrane, no gene assigned. model.S(1640,2936) curated (PR #222)
- phosphatidate (1-18:1, 2-16:1) + H+ + ATP <-> ADP + 1,2-diacylglycerol 3-diphosphate (1-18:1, 2-16:1) in the cytoplasm. PA kinase (1-18:1, 2-16:1), Golgi membrane, no gene assigned. model.S(1640,2937) curated (PR #222)
- phosphatidate (1-16:0, 2-18:1) + H+ + ATP <-> ADP + 1,2-diacylglycerol 3-diphosphate (1-16:0, 2-18:1) in the cytoplasm. PA kinase (1-16:0, 2-18:1), Golgi membrane, no gene assigned. model.S(1640,2938) curated (PR #222)
- phosphatidate (1-16:1, 2-18:1) + H+ + ATP <-> ADP + 1,2-diacylglycerol 3-diphosphate (1-16:1, 2-18:1) in the cytoplasm. PA kinase (1-16:1, 2-18:1), Golgi membrane, no gene assigned. model.S(1640,2939) curated (PR #222)
- phosphatidate (1-18:0, 2-18:1) + H+ + ATP <-> ADP + 1,2-diacylglycerol 3-diphosphate (1-18:0, 2-18:1) in the cytoplasm. PA kinase (1-18:0, 2-18:1), Golgi membrane, no gene assigned. model.S(1640,2940) curated (PR #222)
- phosphatidate (1-18:1, 2-18:1) + H+ + ATP <-> ADP + 1,2-diacylglycerol 3-diphosphate (1-18:1, 2-18:1) in the cytoplasm. PA kinase (1-18:1, 2-18:1), Golgi membrane, no gene assigned. model.S(1640,2941) curated (PR #222)
- Acyl-CoA + 1-acyl-sn-glycerol 3-phosphate <-> CoA + 1,2-diacyl-sn-glycerol 3-phosphate in the cytoplasm. acyl-CoA:sn-glycerol-3-phosphate 1-O-acyltransferase, encoded by ICT1 [YLR099C] or LOA1 [YPR139C]. added after new annotation (PR #142)
- H2O + glycerol 2-phosphate(2-) -> glycerol + phosphate in the cytoplasm. Glycerol-2-phosphate phosphohydrolase, no gene assigned.
- H2O + glycerol 1-phosphate -> glycerol + phosphate in the cytoplasm. glycerol-1-phosphate phosphohydrolase, encoded by GPP1 [YIL053W] or GPP2 [YER062C]. added after the Biolog update (PR #149); glycerol 1-phosphate_P Source
- phosphatidate (1-16:0, 2-16:1) + H2O -> phosphate + diglyceride (1-16:0, 2-16:1) + 2 H+ in the cytoplasm. PA phosphatase (1-16:0, 2-16:1), vacuolar membrane, encoded by DPP1 [YDR284C]. model.S(1658,1044) curated (PR #222)
- H2O + phosphatidate (1-16:0, 2-18:1) -> phosphate + diglyceride (1-16:0, 2-18:1) + 2 H+ in the cytoplasm. PA phosphatase (1-16:0, 2-18:1), vacuolar membrane, encoded by DPP1 [YDR284C]. model.S(1658,1045) curated (PR #222)
- H2O + phosphatidate (1-16:1, 2-16:1) -> phosphate + diglyceride (1-16:1, 2-16:1) + 2 H+ in the cytoplasm. PA phosphatase (1-16:1, 2-16:1), vacuolar membrane, encoded by DPP1 [YDR284C]. model.S(1658,1046) curated (PR #222)
- H2O + phosphatidate (1-16:1, 2-18:1) -> phosphate + diglyceride (1-16:1, 2-18:1) + 2 H+ in the cytoplasm. PA phosphatase (1-16:1, 2-18:1), vacuolar membrane, encoded by DPP1 [YDR284C]. model.S(1658,1047) curated (PR #222)
- H2O + phosphatidate (1-18:0, 2-16:1) -> phosphate + diglyceride (1-18:0, 2-16:1) + 2 H+ in the cytoplasm. PA phosphatase (1-18:0, 2-16:1), vacuolar membrane, encoded by DPP1 [YDR284C]. model.S(1658,1048) curated (PR #222)
- H2O + phosphatidate (1-18:0, 2-18:1) -> phosphate + diglyceride (1-18:0, 2-18:1) + 2 H+ in the cytoplasm. PA phosphatase (1-18:0, 2-18:1), vacuolar membrane, encoded by DPP1 [YDR284C]. model.S(1658,1049) curated (PR #222)
- H2O + phosphatidate (1-18:1, 2-16:1) -> phosphate + diglyceride (1-18:1, 2-16:1) + 2 H+ in the cytoplasm. PA phosphatase (1-18:1, 2-16:1), vacuolar membrane, encoded by DPP1 [YDR284C]. model.S(1658,1050) curated (PR #222)
- H2O + phosphatidate (1-18:1, 2-18:1) -> phosphate + diglyceride (1-18:1, 2-18:1) + 2 H+ in the cytoplasm. PA phosphatase (1-18:1, 2-18:1), vacuolar membrane, encoded by DPP1 [YDR284C]. model.S(1658,1051) curated (PR #222)
- H2O + 1,2-diacylglycerol 3-diphosphate (1-16:0, 2-16:1) -> phosphatidate (1-16:0, 2-16:1) + phosphate + 2 H+ in the cytoplasm. DGPP phosphatase (1-16:0, 2-16:1), vacuolar membrane, encoded by DPP1 [YDR284C]. model.S(1658,1898) curated (PR #222)
- phosphatidate (1-16:0, 2-16:1) + H+ + ATP <-> ADP + 1,2-diacylglycerol 3-diphosphate (1-16:0, 2-16:1) in the cytoplasm. PA kinase (1-16:0, 2-16:1), vacuolar membrane, no gene assigned. model.S(1658,2942) curated (PR #222)
- H2O + 1,2-diacylglycerol 3-diphosphate (1-16:1, 2-16:1) -> phosphate + phosphatidate (1-16:1, 2-16:1) + 2 H+ in the cytoplasm. DGPP phosphatase (1-16:1, 2-16:1), vacuolar membrane, encoded by DPP1 [YDR284C]. model.S(1658,1899) curated (PR #222)
- phosphatidate (1-16:1, 2-16:1) + H+ + ATP <-> ADP + 1,2-diacylglycerol 3-diphosphate (1-16:1, 2-16:1) in the cytoplasm. PA kinase (1-16:1, 2-16:1), vacuolar membrane, no gene assigned. model.S(1658,2943) curated (PR #222)
- H2O + 1,2-diacylglycerol 3-diphosphate (1-18:0, 2-16:1) -> phosphate + phosphatidate (1-18:0, 2-16:1) + 2 H+ in the cytoplasm. DGPP phosphatase (1-18:0, 2-16:1), vacuolar membrane, encoded by DPP1 [YDR284C]. model.S(1658,1900) curated (PR #222)
- phosphatidate (1-18:0, 2-16:1) + H+ + ATP <-> ADP + 1,2-diacylglycerol 3-diphosphate (1-18:0, 2-16:1) in the cytoplasm. PA kinase (1-18:0, 2-16:1), vacuolar membrane, no gene assigned. model.S(1658,2944) curated (PR #222)
- H2O + 1,2-diacylglycerol 3-diphosphate (1-18:1, 2-16:1) -> phosphate + phosphatidate (1-18:1, 2-16:1) + 2 H+ in the cytoplasm. DGPP phosphatase (1-18:1, 2-16:1), vacuolar membrane, encoded by DPP1 [YDR284C]. model.S(1658,1901) curated (PR #222)
- phosphatidate (1-18:1, 2-16:1) + H+ + ATP <-> ADP + 1,2-diacylglycerol 3-diphosphate (1-18:1, 2-16:1) in the cytoplasm. PA kinase (1-18:1, 2-16:1), vacuolar membrane, no gene assigned. model.S(1658,2945) curated (PR #222)
- H2O + 1,2-diacylglycerol 3-diphosphate (1-16:0, 2-18:1) -> phosphate + phosphatidate (1-16:0, 2-18:1) + 2 H+ in the cytoplasm. DGPP phosphatase (1-16:0, 2-18:1), vacuolar membrane, encoded by DPP1 [YDR284C]. model.S(1658,1902) curated (PR #222)
- phosphatidate (1-16:0, 2-18:1) + H+ + ATP <-> ADP + 1,2-diacylglycerol 3-diphosphate (1-16:0, 2-18:1) in the cytoplasm. PA kinase (1-16:0, 2-18:1), vacuolar membrane, no gene assigned. model.S(1658,2946) curated (PR #222)
- H2O + 1,2-diacylglycerol 3-diphosphate (1-16:1, 2-18:1) -> phosphate + phosphatidate (1-16:1, 2-18:1) + 2 H+ in the cytoplasm. DGPP phosphatase (1-16:1, 2-18:1), vacuolar membrane, encoded by DPP1 [YDR284C]. model.S(1658,1903) curated (PR #222)
- phosphatidate (1-16:1, 2-18:1) + H+ + ATP <-> ADP + 1,2-diacylglycerol 3-diphosphate (1-16:1, 2-18:1) in the cytoplasm. PA kinase (1-16:1, 2-18:1), vacuolar membrane, no gene assigned. model.S(1658,2947) curated (PR #222)
- H2O + 1,2-diacylglycerol 3-diphosphate (1-18:0, 2-18:1) -> phosphate + phosphatidate (1-18:0, 2-18:1) + 2 H+ in the cytoplasm. DGPP phosphatase (1-18:0, 2-18:1), vacuolar membrane, encoded by DPP1 [YDR284C]. model.S(1658,1904) curated (PR #222)
- phosphatidate (1-18:0, 2-18:1) + H+ + ATP <-> ADP + 1,2-diacylglycerol 3-diphosphate (1-18:0, 2-18:1) in the cytoplasm. PA kinase (1-18:0, 2-18:1), vacuolar membrane, no gene assigned. model.S(1658,2948) curated (PR #222)
- H2O + 1,2-diacylglycerol 3-diphosphate (1-18:1, 2-18:1) -> phosphate + phosphatidate (1-18:1, 2-18:1) + 2 H+ in the cytoplasm. DGPP phosphatase (1-18:1, 2-18:1), vacuolar membrane, encoded by DPP1 [YDR284C]. model.S(1658,1905) curated (PR #222)
- phosphatidate (1-18:1, 2-18:1) + H+ + ATP <-> ADP + 1,2-diacylglycerol 3-diphosphate (1-18:1, 2-18:1) in the cytoplasm. PA kinase (1-18:1, 2-18:1), vacuolar membrane, no gene assigned. model.S(1658,2949) curated (PR #222)

Subsystem: Glycerolipid metabolism